Purine metabolism in Oryzisolibacter propanilivorax
Subsystem of 1527607.0 (lanl/friendlyNets), a genome-scale metabolic model of Oryzisolibacter propanilivorax. It holds 65 reactions and 48 genes.
The model file names no subsystems; reactions are grouped by the subsystem or pathway that their identifiers have in BiGG, VMH, KEGG or MetaCyc, so a group may be only a fragment of its pathway.

1. hypoxanthine:NAD+ oxidoreductase (rxn01297_c0), EC 1.17.1.4
   HYXN + H2O + NAD <-> XAN + NADH + H+  (cytosol)
   Genes: SDM63692.1 or SDM63673.1 or SDM63673.1

2. xanthine:NAD+ oxidoreductase (rxn01522_c0), EC 1.1.1.204, 1.17.1.4
   H2O + NAD + XAN -> Urate + NADH + H+  (cytosol)
   Genes: SDM63692.1 and SDM63673.1 and SDM63673.1

3. XMP:pyrophosphate phosphoribosyltransferase (rxn01544_c0), EC 2.4.2.22, 2.4.2.8
   PRPP + XAN -> PPi + H+ + XMP  (cytosol)
   Genes: SDM44523.1

4. Xanthosine-5'-phosphate:L-glutamine amido-ligase (AMP-forming) (rxn00917_c0), EC 6.3.5.2
   H2O + ATP + L-Glutamine + XMP -> PPi + AMP + L-Glutamate + 3 H+ + GMP  (cytosol)
   Genes: SDM61467.1 or SDM61467.1

5. inosine-5'-phosphate:NADP+ oxidoreductase (aminating) (rxn00837_c0), EC 1.6.6.8, 1.7.1.7
   GMP + NADPH + 2 H+ -> NADP + NH3 + IMP  (cytosol)
   Genes: SDM48250.1

6. IMP:L-aspartate ligase (GDP-forming) (rxn00838_c0), EC 6.3.4.4
   GTP + L-Aspartate + IMP -> Phosphate + GDP + 2 H+ + Adenylosuccinate  (cytosol)
   Genes: SDM44548.1

7. N6-(1,2-dicarboxyethyl)AMP AMP-lyase (fumarate-forming) (rxn00800_c0), EC 4.3.2.2
   Adenylosuccinate <-> AMP + Fumarate  (cytosol)
   Genes: SDM06817.1 or SDM06817.1

8. 1-(5'-Phosphoribosyl)-5-amino-4-(N-succinocarboxamide)-imidazole AMP-lyase (rxn03136_c0), EC 4.3.2.2
   SAICAR <-> H+ + Fumarate + AICAR  (cytosol)
   Genes: SDM06817.1

9. 1-(5'-Phosphoribosyl)-5-amino-4-imidazolecarboxamide:pyrophosphate phosphoribosyltransferase (rxn03039_c0), EC 2.4.2.7
   AICAR + PPi + H+ <-> PRPP + 5-Amino-4-imidazolecarboxyamide  (cytosol)
   Genes: SDM12366.1

10. AMP:diphosphate phospho-D-ribosyltransferase (rxn00139_c0), EC 2.4.2.7, 2.4.2.8
   PRPP + Adenine -> PPi + AMP + H+  (cytosol)
   Genes: SDM12366.1

11. 5-phosphoribosylamine:diphosphate phospho-alpha-D-ribosyltransferase (glutamate-amidating) (rxn00790_c0), EC 2.4.2.14
   H2O + L-Glutamine + PRPP -> 5-Phosphoribosylamine + PPi + L-Glutamate + H+  (cytosol)
   Genes: SDM58324.1

12. 5-Phospho-D-ribosylamine:glycine ligase (ADP-forming) (rxn02895_c0), EC 6.3.4.13
   ATP + Glycine + 5-Phosphoribosylamine -> ADP + Phosphate + H+ + GAR  (cytosol)
   Genes: SDL95965.1

13. 10-Formyltetrahydrofolate:5'-phosphoribosylglycinamide formyltransferase (rxn03004_c0), EC 2.1.2.2
   10-Formyltetrahydrofolate + GAR <-> H+ + Tetrahydrofolate + N-Formyl-GAR  (cytosol)
   Genes: SDM49457.1

14. 10-Formyltetrahydrofolate:5'-phosphoribosyl-5-amino-4-imidazolecarboxamide formyltransferase (rxn03137_c0), EC 2.1.2.3
   10-Formyltetrahydrofolate + AICAR <-> Tetrahydrofolate + FAICAR  (cytosol)
   Genes: SDM65220.1

15. IMP 1,2-hydrolase (decyclizing) (rxn00832_c0), EC 2.1.2.3, 3.5.4.10
   H2O + IMP <-> FAICAR  (cytosol)
   Genes: SDM65220.1

16. 5'-Phosphoribosylformylglycinamide:L-glutamine amido-ligase (ADP-forming) (rxn03084_c0), EC 6.3.5.3
   H2O + ATP + L-Glutamine + N-Formyl-GAR -> ADP + Phosphate + L-Glutamate + H+ + 5'-Phosphoribosylformylglycinamidine  (cytosol)
   Genes: SDM39697.1 and SDM39697.1

17. 2-(Formamido)-N1-(5-phosphoribosyl)acetamidine cyclo-ligase (ADP-forming) (rxn02937_c0), EC 6.3.3.1
   5'-Phosphoribosylformylglycinamidine + ATP -> AIR + ADP + Phosphate + H+  (cytosol)
   Genes: SDM53214.1

18. 5-amino-1-(5-phospho-D-ribosyl)imidazole:carbon-dioxide ligase (ADP-forming) (rxn05114_c0), EC 6.3.4.18
   ATP + H2CO3 + AIR -> ADP + Phosphate + H+ + 5-phosphoribosyl-5-carboxyaminoimidazole  (cytosol)
   Genes: SDM06227.1

19. 5-carboxyamino-1-(5-phospho-D-ribosyl)imidazole carboxymutase (rxn05115_c0), EC 5.4.99.18
   5-phosphoribosyl-5-carboxyaminoimidazole <-> 5'-Phosphoribosyl-4-carboxy-5-aminoimidazole  (cytosol)
   Genes: SDM06213.1

20. 1-(5-Phosphoribosyl)-5-amino-4-carboxyimidazole:L-aspartate ligase (ADP-forming) (rxn03147_c0), EC 6.3.2.6
   5'-Phosphoribosyl-4-carboxy-5-aminoimidazole + ATP + L-Aspartate -> SAICAR + ADP + Phosphate + H+  (cytosol)
   Genes: SDM06174.1

21. GMP:diphosphate 5-phospho-alpha-D-ribosyltransferase (rxn00915_c0), EC 2.4.2.22, 2.4.2.7, 2.4.2.8
   Guanine + PRPP -> PPi + H+ + GMP  (cytosol)
   Genes: SDM44523.1

22. Guanosine 5'-monophosphate phosphohydrolase (rxn00913_c0), EC 3.1.3.5
   H2O + GMP -> Guanosine + Phosphate  (cytosol)
   Genes: SDM69775.1 or SDM28723.1 or SDM44965.1

23. ATP:GMP phosphotransferase (rxn00239_c0), EC 2.7.4.8
   ATP + H+ + GMP <-> ADP + GDP  (cytosol)
   Genes: SDM20202.1

24. Inosine 5'-monophosphate phosphohydrolase (rxn00831_c0), EC 3.1.3.5, 3.1.3.99
   H2O + IMP -> Inosine + Phosphate  (cytosol)
   Genes: SDM69775.1 or SDM28723.1 or SDM44965.1

25. IMP:NAD+ oxidoreductase (rxn00834_c0), EC 1.1.1.205
   H2O + NAD + IMP <-> NADH + H+ + XMP  (cytosol)
   Genes: SDM61458.1

26. Xanthosine 5'-phosphate phosphohydrolase (rxn01961_c0), EC 3.1.3.5
   H2O + XMP -> Xanthosine + Phosphate  (cytosol)
   Genes: SDM69775.1 or SDM28723.1 or SDM44965.1

27. XTP pyrophosphohydrolase (rxn01962_c0), EC 3.6.1.-, 3.6.1.19, 3.6.1.66
   XTP + H2O -> XMP + PPi + 2 H+  (cytosol)
   Genes: SDM20293.1

28. guanosine-3',5'-bis(diphosphate) 3'-diphosphohydrolase (rxn00242_c0), EC 3.1.7.2
   Guanosine 3',5'-bis(diphosphate) + H2O -> PPi + GDP  (cytosol)
   Genes: SDM20167.1

29. ATP:AMP phosphotransferase (rxn00097_c0), EC 2.7.4.3
   ATP + AMP + H+ <-> 2 ADP  (cytosol)
   Genes: SDM40040.1

30. AMP phosphoribohydrolase (rxn00131_c0), EC 3.2.2.4
   H2O + AMP <-> ribose-5-phosphate + Adenine  (cytosol)
   Genes: SDM32100.1

31. 2'-Deoxyguanosine 5'-monophosphate phosphohydrolase (rxn01445_c0), EC 3.1.3.5
   dGMP + H2O -> Deoxyguanosine + Phosphate  (cytosol)
   Genes: SDM69775.1 or SDM28723.1 or SDM44965.1

32. 2'-Deoxyguanosine 5'-triphosphate:oxydized-thioredoxin 2'-oxidoreductase (rxn05234_c0), EC 1.17.4.2
   GTP + trdrd -> H2O + dGTP + trdox  (cytosol)
   Genes: SDM10695.1

33. dGTP:pyruvate 2-O-phosphotransferase (rxn01354_c0), EC 2.7.1.40
   dGTP + Pyruvate <-> dGDP + Phosphoenolpyruvate + H+  (cytosol)
   Genes: SDM07492.1

34. dATP:pyruvate 2-O-phosphotransferase (rxn00840_c0), EC 2.7.1.40
   Pyruvate + dATP <-> Phosphoenolpyruvate + H+ + dADP  (cytosol)
   Genes: SDM07492.1

35. ATP:dAMP phosphotransferase (rxn01127_c0), EC 2.7.4.11, 2.7.4.3
   dAMP + ATP + H+ <-> ADP + dADP  (cytosol)
   Genes: SDM40040.1

36. ATP:dADP phosphotransferase (rxn00839_c0), EC 2.7.4.6
   ATP + dADP <-> ADP + dATP  (cytosol)
   Genes: SDM44847.1

37. ATP:(d)GMP phosphotransferase (rxn01509_c0), EC 2.7.4.12, 2.7.4.8
   ATP + H+ + dGMP <-> ADP + dGDP  (cytosol)
   Genes: SDM20202.1

38. ATP:dGDP phosphotransferase (rxn01353_c0), EC 2.7.4.6
   ATP + dGDP <-> ADP + dGTP  (cytosol)
   Genes: SDM44847.1

39. ATP:GDP phosphotransferase (rxn00237_c0), EC 2.7.4.6
   ATP + GDP <-> ADP + GTP  (cytosol)
   Genes: SDM44847.1

40. Adenosine 5'-monophosphate phosphohydrolase (rxn00132_c0), EC 3.1.3.5
   H2O + AMP -> Adenosine + Phosphate  (cytosol)
   Genes: SDM69775.1 or SDM28723.1 or SDM44965.1

41. Adenosine aminohydrolase (rxn01137_c0), EC 3.5.4.4
   H2O + H+ + Adenosine -> NH3 + Inosine  (cytosol)
   Genes: SDM46725.1

42. ATP:adenosine 5'-phosphotransferase (rxn00134_c0), EC 2.7.1.20, 2.7.1.74
   ATP + Adenosine -> ADP + AMP + H+  (cytosol)

43. P1,P4-bis(5'-adenosyl)-tetraphosphate nucleotidebisphosphohydrolase (rxn00095_c0), EC 3.6.1.41
   AppppA + H2O -> 2 ADP  (cytosol)
   Genes: SDM45471.1

44. ATP:IDP phosphotransferase (rxn00515_c0), EC 2.7.4.6
   IDP + ATP <-> ADP + ITP  (cytosol)
   Genes: SDM44847.1

45. Inosine 5'-triphosphate pyrophosphohydrolase (rxn00514_c0), EC 3.6.1.-, 3.6.1.19, 3.6.1.8
   ITP + H2O -> IMP + PPi + 2 H+  (cytosol)
   Genes: SDM20293.1

46. ADPribose ribophosphohydrolase (rxn00775_c0), EC 3.6.1.-, 3.6.1.13, 3.6.1.21
   ADPribose + H2O -> AMP + 2 H+ + ribose-5-phosphate  (cytosol)
   Genes: SDM70121.1

47. 2'-Deoxyadenosine 5'-diphosphate:oxidized-thioredoxin 2'-oxidoreductase (rxn05231_c0), EC 1.17.4.1
   ADP + trdrd -> H2O + dADP + trdox  (cytosol)
   Genes: SDM24500.1 or SDM24515.1

48. ATP:sulfate adenylyltransferase (rxn00379_c0), EC 2.7.7.4
   ATP + Sulfate -> PPi + APS  (cytosol)
   Genes: SDM45557.1 or SDM45565.1

49. GTP:pyruvate 2-O-phosphotransferase (rxn00304_c0), EC 2.7.1.40
   Pyruvate + GTP -> GDP + Phosphoenolpyruvate + H+  (cytosol)
   Genes: SDM07492.1

50. ATP:GTP 3'-diphosphotransferase (rxn00303_c0), EC 2.7.6.5
   ATP + GTP -> Guanosine 5'-triphosphate,3'-diphosphate + AMP + 2 H+  (cytosol)
   Genes: SDL98536.1 or SDL97752.1 or SDM20167.1

51. ATP diphosphate-lyase (cyclizing; 3',5'-cyclic-AMP-forming) (rxn00065_c0), EC 4.6.1.1
   ATP -> cAMP + PPi + H+  (cytosol)
   Genes: SDM22408.1 or SDM30293.1

52. GTP phosphohydrolase (vesicle-releasing) (rxn00241_c0), EC 3.6.1.15, 3.6.1.5, 3.6.5.1
   H2O + GTP -> Phosphate + GDP + H+  (cytosol)
   Genes: SDM48896.1

53. 2'-Deoxyadenosine 5'-monophosphate phosphohydrolase (rxn01507_c0), EC 3.1.3.5
   H2O + dAMP -> Deoxyadenosine + Phosphate  (cytosol)
   Genes: SDM69775.1 or SDM28723.1 or SDM44965.1

54. Deoxyadenosine aminohydrolase (rxn01858_c0), EC 3.5.4.4
   H2O + H+ + Deoxyadenosine -> Deoxyinosine + NH3  (cytosol)
   Genes: SDM46725.1

55. 2'-Deoxyguanosine 5'-diphosphate:oxidized-thioredoxin 2'-oxidoreductase (rxn05233_c0), EC 1.17.4.1
   GDP + trdrd -> H2O + dGDP + trdox  (cytosol)
   Genes: SDM24500.1 or SDL93450.1 or SDM24515.1

56. 5-Hydroxyisourate amidohydrolase (rxn04453_c0), EC 3.5.2.17
   5-Hydroxyisourate + H2O -> 5-Hydroxy-2-oxo-4-ureido-2,5-dihydro-1H-imidazole-5-carboxylate + H+  (cytosol)
   Genes: SDM45835.1

57. 5-hydroxy-2-oxo-4-ureido-2,5-dihydro-1H-imidazole-5-carboxylate carboxy-lyase [(S)-allantoin-forming] (rxn24134_c0), EC 4.1.1.97
   H+ + 5-Hydroxy-2-oxo-4-ureido-2,5-dihydro-1H-imidazole-5-carboxylate -> (S)-(+)-allantoin + CO2  (cytosol)
   Genes: SDM45996.1

58. rxn04457 (rxn04457_c0)
   5-Hydroxy-2-oxo-4-ureido-2,5-dihydro-1H-imidazole-5-carboxylate -> (R)-Allantoin + CO2  (cytosol)

59. Guanine aminohydrolase (rxn01225_c0), EC 3.5.4.3
   H2O + H+ + Guanine -> NH3 + XAN  (cytosol)
   Genes: SDM45753.1 or SDM63651.1 or SDM41257.1

60. allantoate amidinohydrolase (decarboxylating) (rxn01747_c0), EC 3.5.3.9
   Allantoate + H2O + 2 H+ -> CO2 + NH3 + Ureidoglycine  (cytosol)
   Genes: SDM45996.1

61. Ureidoglycine aminohydrolase (rxn03842_c0), EC 3.5.3.-, 3.5.3.26
   Ureidoglycine + H2O <-> Ureidoglycolate + NH3  (cytosol)
   Genes: SDM45996.1

62. (S)-ureidoglycolate urea-lyase (glyoxylate-forming) (rxn00562_c0), EC 4.3.2.3
   Ureidoglycolate <-> Glyoxalate + Urea  (cytosol)
   Genes: SDM77540.1

63. ATP:dIDP phosphotransferase (rxn02517_c0), EC 2.7.4.6
   dIDP + ATP <-> ADP + dITP  (cytosol)
   Genes: SDM44847.1

64. 2'-Deoxyinosine-5'-triphosphate pyrophosphohydrolase (rxn02518_c0), EC 3.6.1.-, 3.6.1.19
   dITP + H2O -> dIMP + PPi + 2 H+  (cytosol)
   Genes: SDM20293.1

65. 2'-Deoxyadenosine 5'-triphosphate:oxydized-thioredoxin 2'-oxidoreductase (rxn05232_c0), EC 1.17.4.2
   ATP + trdrd -> H2O + dATP + trdox  (cytosol)
   Genes: SDM10695.1

Genes: SDM06817.1, SDM12366.1, SDM63692.1, SDM63673.1, SDM20293.1, SDM20167.1, SDM48250.1, SDM40040.1, SDM69775.1, SDM28723.1, SDM44965.1, SDM32100.1, SDM07492.1, SDM61467.1, SDM10695.1, SDM58324.1, SDM44847.1, SDM44548.1, SDM45471.1, SDM20202.1, SDM44523.1, SDM06174.1, SDM65220.1, SDM06213.1, SDM70121.1, SDM45996.1, SDL95965.1, SDM24500.1, SDM24515.1, SDM45557.1, SDM45565.1, SDL98536.1, SDL97752.1, SDM22408.1, SDM30293.1, SDM53214.1, SDM77540.1, SDM61458.1, SDM48896.1, SDM39697.1, SDL93450.1, SDM45835.1, SDM45753.1, SDM63651.1, SDM41257.1, SDM06227.1, SDM49457.1, SDM46725.1